AGORA2 Escherichia coli KTE93: Lysine metabolism
Organism: Escherichia coli KTE93
21 reactions and 25 genes.

- N2-Acetyl-L-aminoadipyl-delta-phosphate + NADPH → N2-Acetyl-L-aminoadipate semialdehyde + NADP+ + phosphate in the cytosol. Lysine biosynthesis AAA pathway 2/AcetylCoA to Lysine, encoded by WP_000799949.1 or WP_001289178.1 or A1WE_RS04600.
- H2O + Lysopine + NADP+ ⇌ H+ + L-lysine + NADPH + Pyruvate in the cytosol. N2-(D-1-carboxylethyl)-L-lysine:NADP+ oxidoreductase (L-lysine-forming), encoded by WP_001298540.1 or A1WE_RS20715.
- L-lysine ⇌ (3S)-3,6-Diaminohexanoate in the cytosol. Lysine 2,3-aminomutase (EC 5.4.3.2), encoded by A1WE_RS00825.
- H+ + L-lysine → 1,5-Diaminopentane + CO2 in the cytosol. lysine decarboxylase (EC 4.1.1.18), encoded by (WP_024196578.1 or WP_001295380.1) or A1WE_RS00900 or A1WE_RS21550.
- 1,5-Diaminopentane + 2-Oxoglutarate → L-glutamate + H2O + H+ + Piperideine in the cytosol. Cadaverine aminotranferase, no gene assigned.
- 5-Aminopentanoate + 2-Oxoglutarate ⇌ L-glutamate + 5-Oxopentanoate in the cytosol. 5-aminopentanoate:2-oxoglutarate aminotransferase (EC 2.6.1.48), no gene assigned.
- 2-Oxoglutarate + N-Succinyl-LL-2,6-diaminoheptanedioate ⇌ L-glutamate + N-Succinyl-2-L-amino-6-oxoheptanedioate in the cytosol. succinyldiaminopimelate transaminase (EC 2.6.1.17), encoded by 1182696.3.3864_8.peg.
- H2O + NAD+ + 5-Oxopentanoate ⇌ Glutarate + 2 H+ + NADH in the cytosol. glutarate-semialdehyde:NAD+ oxidoreductase (EC 1.2.1.20), no gene assigned.
- ATP + CoA + Glutarate → ADP + glutaryl-CoA(5-) + phosphate in the cytosol. glutaryl-CoA synthetase (EC 6.2.1.6), no gene assigned.
- 2 H2O + NAD+ + Piperideine → 5-Aminopentanoate + H+ + NADH in the cytosol. Piperideine dehydrogenase (EC 1.5.1), no gene assigned.
- L-lysine ⇌ D-lysine in the cytosol. Lysine racemase, encoded by A1WE_RS10460 or A1WE_RS02455.
- D-lysine ⇌ 2,5-Diaminohexanoate in the cytosol. D-2,6-Diaminohexanoic acid 5,6-aminomutase, encoded by WP_000045295.1.
- L-Aspartate 4-semialdehyde + Pyruvate ⇌ 4-hydroxy-tetrahydrodipicolinate + H2O + H+ in the cytosol. 4-hydroxy-tetrahydrodipicolinate synthase, encoded by 1182696.3.1061.peg or 1182696.3.2817.peg.
- 4-hydroxy-tetrahydrodipicolinate + H+ + NADH ⇌ H2O + NAD+ + 2,3,4,5-Tetrahydrodipicolinate in the cytosol. 4-hydroxy-tetrahydrodipicolinate reductase, encoded by 1182696.3.187.peg.
- H2O + Succinyl-CoA + 2,3,4,5-Tetrahydrodipicolinate → CoA + N-Succinyl-2-L-amino-6-oxoheptanedioate in the cytosol. tetrahydrodipicolinate succinylase (EC 2.3.1.117), encoded by 1182696.3.332.peg.
- H2O + N6-Acetyl-LL-2,6-diaminoheptanedioate ⇌ LL-2,6-Diaminoheptanedioate + Acetate in the cytosol. N-acetyl-L,L-diaminopimelate deacetylase (EC 3.5.1.47), encoded by 1182696.3.4329_17.peg.
- LL-2,6-Diaminoheptanedioate ⇌ meso-2,6-Diaminoheptanedioate in the cytosol. diaminopimelate epimerase (EC 5.1.1.7), encoded by A1WE_RS02730 or WP_001160648.1.
- meso-2,6-Diaminoheptanedioate + H+ → CO2 + L-lysine in the cytosol. diaminopimelate decarboxylase (EC 4.1.1.20), encoded by 1182696.3.2517_21.peg or 1182696.3.4344_22.peg.
- S-Adenosyl-L-methionine + Peptidyl-L-lysine → Protein N6-Methyl-L-Lysine + S-Adenosyl-L-homocysteine in the cytosol. HMR 6975 (EC 2.1.1.43), encoded by A1WE_RS10985.
- Protein N6-Methyl-L-Lysine + S-Adenosyl-L-methionine → Protein N6,N6-dimethyl-L-lysine + S-Adenosyl-L-homocysteine in the cytosol. S-Adenosyl-L-Methionine:Cytochrome-C-L-Lysine N6-Methyltransferase (EC 2.1.1.43), encoded by A1WE_RS10985.
- H2O + N-Succinyl-LL-2,6-diaminoheptanedioate → LL-2,6-Diaminoheptanedioate + Succinate in the cytosol. succinyl-diaminopimelate desuccinylase (EC 3.5.1.18), encoded by 1182696.3.2810.peg.

Genes: 1182696.3.187.peg, 1182696.3.1061.peg, 1182696.3.2817.peg, WP_000799949.1, WP_001289178.1, A1WE_RS04600, WP_001298540.1, A1WE_RS20715, WP_000045295.1, 1182696.3.4329_17.peg, 1182696.3.2517_21.peg, 1182696.3.4344_22.peg, A1WE_RS02730, WP_001160648.1, A1WE_RS10985, A1WE_RS00825, WP_024196578.1, WP_001295380.1, A1WE_RS00900, A1WE_RS21550, A1WE_RS10460, A1WE_RS02455, 1182696.3.2810.peg, 1182696.3.3864_8.peg, 1182696.3.332.peg